Organism: Mus musculus
Category: Metabolic

## Description
A triglyceride (TG, triacylglycerol, TAG, or triacylglyceride) is an ester derived from glycerol and three fatty acids. Triglycerides are the main constituents of body fat in humans and other animals, as well as vegetable fat. They are also present in the blood to enable the bidirectional transference of adipose fat and blood glucose from the liver, and are a major component of human skin oils (Wikipedia). De novo biosynthesis of triglycerides is also known as the phosphatidic acid pathway, and it is mainly associated with the liver and adipose tissue. All membrane-localized enzymes are coloured dark green in the image. First, dihydroxyacetone phosphate (or glycerone phosphate) from glycolysis is used by the cytosolic enzyme glycerol-3-phosphate dehydrogenase [NAD(+)] to synthesize sn-glycerol 3-phosphate. Second, the mitochondrial outer membrane enzyme glycerol-3-phosphate acyltransferase esterifies an acyl-group to the sn-1 position of sn-glycerol 3-phosphate to form 1-acyl-sn-glycerol 3-phosphate (lysophosphatidic acid or LPA). The next three steps are localized to the endoplasmic reticulum membrane. The enzyme 1-acyl-sn-glycerol-3-phosphate acyltransferase converts LPA into phosphatidic acid (1,2-diacyl-sn-glycerol 3-phosphate) by esterifying an acyl-group to the sn-2 position of the glycerol backbone. Next, magnesium-dependent phosphatidate phosphatase catalyzes the conversion of phosphatidic acid into diacylglycerol. Last, the enzyme diacylglycerol O-acyltransferase synthesizes triacylglycerol from diacylglycerol and a fatty acyl-CoA.

## Proteins
Diacylglycerol O-acyltransferase 1 (Dgat1, Q9Z2A7); Glycerol-3-phosphate acyltransferase 1, mitochondrial (Gpam, Q61586); Phosphatidate phosphatase LPIN1 (Lpin1, Q91ZP3); 1-acyl-sn-glycerol-3-phosphate acyltransferase beta (Agpat2, Q8K3K7); Glycerol-3-phosphate dehydrogenase [NAD(+)], cytoplasmic (Gpd1, P13707)

## Metabolites
Coenzyme A; DG(16:1(9Z)/22:6(4Z,7Z,10Z,13Z,16Z,19Z)/0:0); Dihydroxyacetone phosphate; Docosahexaenoyl-CoA; Glycerol 3-phosphate; Hydrogen Ion; LPA(16:1(9Z)/0:0); NAD; NADH; PA(16:1(9Z)/22:6(4Z,7Z,10Z,13Z,16Z,19Z)); Palmitoleyl-CoA; Phosphate; TG(16:1(9Z)/22:6(4Z,7Z,10Z,13Z,16Z,19Z)/22:6(4Z,7Z,10Z,13Z,16Z,19Z)); Water

## Reactions and transport
1. NADH + Dihydroxyacetone phosphate + Hydrogen Ion => NAD + Glycerol 3-phosphate; catalyst: Glycerol-3-phosphate dehydrogenase [NAD(+)], cytoplasmic (Gpd1)
2. Palmitoleyl-CoA + Glycerol 3-phosphate => Coenzyme A + LPA(16:1(9Z)/0:0); catalyst: Glycerol-3-phosphate acyltransferase 1, mitochondrial (Gpam)
3. Transport: LPA(16:1(9Z)/0:0) [Mitochondrial Outer Membrane] => LPA(16:1(9Z)/0:0) [Endoplasmic Reticulum Membrane]
4. Docosahexaenoyl-CoA + LPA(16:1(9Z)/0:0) => Coenzyme A + PA(16:1(9Z)/22:6(4Z,7Z,10Z,13Z,16Z,19Z)); catalyst: 1-acyl-sn-glycerol-3-phosphate acyltransferase beta (Agpat2)
5. PA(16:1(9Z)/22:6(4Z,7Z,10Z,13Z,16Z,19Z)) + Water => DG(16:1(9Z)/22:6(4Z,7Z,10Z,13Z,16Z,19Z)/0:0) + Phosphate; catalyst: Phosphatidate phosphatase LPIN1 (Lpin1)
6. DG(16:1(9Z)/22:6(4Z,7Z,10Z,13Z,16Z,19Z)/0:0) + Docosahexaenoyl-CoA => Coenzyme A + TG(16:1(9Z)/22:6(4Z,7Z,10Z,13Z,16Z,19Z)/22:6(4Z,7Z,10Z,13Z,16Z,19Z)); catalyst: Diacylglycerol O-acyltransferase 1 (Dgat1)

## Linked pathways
Glycolysis via Dihydroxyacetone phosphate

Pathway: De Novo Triacylglycerol Biosynthesis TG(16:1(9Z)/22:6(4Z,7Z,10Z,13Z,16Z,19Z)/22:6(4Z,7Z,10Z,13Z,16Z,19Z)) (SMP0065791, PW066801)